# Metabolic pathways - Snodgrassella communis (part 1 of 5)
KEGG pathway scom01100
Organism: Snodgrassella communis (Prokaryotes > Bacteria > Betaproteobacteria > Snodgrassella)
Genes are placed on KEGG's reference pathway by orthology. The organism may not use every step.
Only part of this genome's gene assignments is listed here.
Class: Pathway map

## Fatty acid biosynthesis, elongation (module M00083, complete in this genome)
(1) Acetyl-[acyl-carrier protein] + Malonyl-[acyl-carrier protein] <=> Acetoacetyl-[acp]. Acetyl-[acyl-carrier protein] + Malonyl-[acyl-carrier protein] <=> Acetoacetyl-[acp] + CO2 + Acyl-carrier protein (R04355, EC 2.3.1.179, 2.3.1.41). Catalysed by 3-oxoacyl-[acyl-carrier-protein] synthase I: PYG29_09745; 3-oxoacyl-[acyl-carrier-protein] synthase II: PYG29_09730, fabF (PYG29_09940).
(2) Acetoacetyl-[acp] <=> (3R)-3-Hydroxybutanoyl-[acyl-carrier protein]. (3R)-3-Hydroxybutanoyl-[acyl-carrier protein] + NADP+ <=> Acetoacetyl-[acp] + NADPH + H+ (R04533, EC 1.1.1.100). Catalysed by 3-oxoacyl-[acyl-carrier protein] reductase: fabG (PYG29_03410), fabG (PYG29_09735).
(3) (3R)-3-Hydroxybutanoyl-[acyl-carrier protein] <=> But-2-enoyl-[acyl-carrier protein]. (3R)-3-Hydroxybutanoyl-[acyl-carrier protein] <=> But-2-enoyl-[acyl-carrier protein] + H2O (R04428, EC 4.2.1.59). Catalysed by 3-hydroxyacyl-[acyl-carrier-protein] dehydratase: fabZ (PYG29_00940).
(4) But-2-enoyl-[acyl-carrier protein] <=> Butyryl-[acp]. Butyryl-[acp] + NAD+ <=> But-2-enoyl-[acyl-carrier protein] + NADH + H+ (R04429, EC 1.3.1.9). Catalysed by enoyl-[acyl-carrier protein] reductase I: fabI (PYG29_07260). Alternatively: Butyryl-[acp] + NADP+ <=> But-2-enoyl-[acyl-carrier protein] + NADPH + H+ (R04430, EC 1.3.1.10). Catalysed by enoyl-[acyl-carrier protein] reductase I: fabI.
(5) Butyryl-[acp] + Malonyl-[acyl-carrier protein] <=> 3-Oxohexanoyl-[acp]. Butyryl-[acp] + Malonyl-[acyl-carrier protein] <=> 3-Oxohexanoyl-[acp] + CO2 + Acyl-carrier protein (R04952, EC 2.3.1.179, 2.3.1.41). Catalysed by 3-oxoacyl-[acyl-carrier-protein] synthase I: PYG29_09745; 3-oxoacyl-[acyl-carrier-protein] synthase II: PYG29_09730, fabF.
(6) 3-Oxohexanoyl-[acp] <=> (3R)-3-Hydroxyhexanoyl-[acyl-carrier protein]. (3R)-3-Hydroxyhexanoyl-[acyl-carrier protein] + NADP+ <=> 3-Oxohexanoyl-[acp] + NADPH + H+ (R04953, EC 1.1.1.100). Catalysed by 3-oxoacyl-[acyl-carrier protein] reductase: fabG.
(7) (3R)-3-Hydroxyhexanoyl-[acyl-carrier protein] <=> trans-Hex-2-enoyl-[acp]. (3R)-3-Hydroxyhexanoyl-[acyl-carrier protein] <=> trans-Hex-2-enoyl-[acp] + H2O (R04954, EC 4.2.1.59). Catalysed by 3-hydroxyacyl-[acyl-carrier-protein] dehydratase: fabZ.
(8) trans-Hex-2-enoyl-[acp] <=> Hexanoyl-[acp]. Hexanoyl-[acp] + NAD+ <=> trans-Hex-2-enoyl-[acp] + NADH + H+ (R04955, EC 1.3.1.9). Catalysed by enoyl-[acyl-carrier protein] reductase I: fabI. Alternatively: Hexanoyl-[acp] + NADP+ <=> trans-Hex-2-enoyl-[acp] + NADPH + H+ (R04956, EC 1.3.1.10). Catalysed by enoyl-[acyl-carrier protein] reductase I: fabI.
(9) Hexanoyl-[acp] + Malonyl-[acyl-carrier protein] <=> 3-Oxooctanoyl-[acp]. Hexanoyl-[acp] + Malonyl-[acyl-carrier protein] <=> 3-Oxooctanoyl-[acp] + CO2 + Acyl-carrier protein (R04957, EC 2.3.1.179, 2.3.1.41). Catalysed by 3-oxoacyl-[acyl-carrier-protein] synthase I: PYG29_09745; 3-oxoacyl-[acyl-carrier-protein] synthase II: PYG29_09730, fabF.
(10) 3-Oxooctanoyl-[acp] <=> (3R)-3-Hydroxyoctanoyl-[acyl-carrier protein]. (3R)-3-Hydroxyoctanoyl-[acyl-carrier protein] + NADP+ <=> 3-Oxooctanoyl-[acp] + NADPH + H+ (R04536, EC 1.1.1.100). Catalysed by 3-oxoacyl-[acyl-carrier protein] reductase: fabG.
(11) (3R)-3-Hydroxyoctanoyl-[acyl-carrier protein] <=> trans-Oct-2-enoyl-[acp]. (3R)-3-Hydroxyoctanoyl-[acyl-carrier protein] <=> trans-Oct-2-enoyl-[acp] + H2O (R04537, EC 4.2.1.59). Catalysed by 3-hydroxyacyl-[acyl-carrier-protein] dehydratase: fabZ.
(12) trans-Oct-2-enoyl-[acp] <=> Octanoyl-[acp]. Octanoyl-[acp] + NAD+ <=> trans-Oct-2-enoyl-[acp] + NADH + H+ (R04958, EC 1.3.1.9). Catalysed by enoyl-[acyl-carrier protein] reductase I: fabI. Alternatively: Octanoyl-[acp] + NADP+ <=> trans-Oct-2-enoyl-[acp] + NADPH + H+ (R04959, EC 1.3.1.10). Catalysed by enoyl-[acyl-carrier protein] reductase I: fabI.
(13) Octanoyl-[acp] + Malonyl-[acyl-carrier protein] <=> 3-Oxodecanoyl-[acp]. Octanoyl-[acp] + Malonyl-[acyl-carrier protein] <=> 3-Oxodecanoyl-[acp] + CO2 + Acyl-carrier protein (R04960, EC 2.3.1.179, 2.3.1.41). Catalysed by 3-oxoacyl-[acyl-carrier-protein] synthase I: PYG29_09745; 3-oxoacyl-[acyl-carrier-protein] synthase II: PYG29_09730, fabF.
(14) 3-Oxodecanoyl-[acp] <=> (3R)-3-Hydroxydecanoyl-[acyl-carrier protein]. (3R)-3-Hydroxydecanoyl-[acyl-carrier protein] + NADP+ <=> 3-Oxodecanoyl-[acp] + NADPH (R04534, EC 1.1.1.100). Catalysed by 3-oxoacyl-[acyl-carrier protein] reductase: fabG.
(15) (3R)-3-Hydroxydecanoyl-[acyl-carrier protein] <=> trans-Dec-2-enoyl-[acp]. (3R)-3-Hydroxydecanoyl-[acyl-carrier protein] <=> trans-Dec-2-enoyl-[acp] + H2O (R04535, EC 4.2.1.59). Catalysed by 3-hydroxyacyl-[acyl-carrier-protein] dehydratase: fabZ.
(16) trans-Dec-2-enoyl-[acp] <=> Decanoyl-[acp]. Decanoyl-[acp] + NAD+ <=> trans-Dec-2-enoyl-[acp] + NADH + H+ (R04961, EC 1.3.1.9). Catalysed by enoyl-[acyl-carrier protein] reductase I: fabI. Alternatively: Decanoyl-[acp] + NADP+ <=> trans-Dec-2-enoyl-[acp] + NADPH + H+ (R04962, EC 1.3.1.10). Catalysed by enoyl-[acyl-carrier protein] reductase I: fabI.
(17) Decanoyl-[acp] + Malonyl-[acyl-carrier protein] <=> 3-Oxododecanoyl-[acp]. Decanoyl-[acp] + Malonyl-[acyl-carrier protein] <=> 3-Oxododecanoyl-[acp] + CO2 + Acyl-carrier protein (R04963, EC 2.3.1.179, 2.3.1.41). Catalysed by 3-oxoacyl-[acyl-carrier-protein] synthase I: PYG29_09745; 3-oxoacyl-[acyl-carrier-protein] synthase II: PYG29_09730, fabF.
(18) 3-Oxododecanoyl-[acp] <=> (3R)-3-Hydroxydodecanoyl-[acyl-carrier protein]. (3R)-3-Hydroxydodecanoyl-[acyl-carrier protein] + NADP+ <=> 3-Oxododecanoyl-[acp] + NADPH + H+ (R04964, EC 1.1.1.100). Catalysed by 3-oxoacyl-[acyl-carrier protein] reductase: fabG.
(19) (3R)-3-Hydroxydodecanoyl-[acyl-carrier protein] <=> trans-Dodec-2-enoyl-[acp]. (3R)-3-Hydroxydodecanoyl-[acyl-carrier protein] <=> trans-Dodec-2-enoyl-[acp] + H2O (R04965, EC 4.2.1.59). Catalysed by 3-hydroxyacyl-[acyl-carrier-protein] dehydratase: fabZ.
(20) trans-Dodec-2-enoyl-[acp] <=> Dodecanoyl-[acyl-carrier protein]. Dodecanoyl-[acyl-carrier protein] + NAD+ <=> trans-Dodec-2-enoyl-[acp] + NADH + H+ (R04724, EC 1.3.1.9). Catalysed by enoyl-[acyl-carrier protein] reductase I: fabI. Alternatively: Dodecanoyl-[acyl-carrier protein] + NADP+ <=> trans-Dodec-2-enoyl-[acp] + NADPH + H+ (R04725, EC 1.3.1.10). Catalysed by enoyl-[acyl-carrier protein] reductase I: fabI.
(21) Dodecanoyl-[acyl-carrier protein] + Malonyl-[acyl-carrier protein] <=> 3-Oxotetradecanoyl-[acp]. Dodecanoyl-[acyl-carrier protein] + Malonyl-[acyl-carrier protein] <=> 3-Oxotetradecanoyl-[acp] + CO2 + Acyl-carrier protein (R04726, EC 2.3.1.179, 2.3.1.41). Catalysed by 3-oxoacyl-[acyl-carrier-protein] synthase I: PYG29_09745; 3-oxoacyl-[acyl-carrier-protein] synthase II: PYG29_09730, fabF.
(22) 3-Oxotetradecanoyl-[acp] <=> (3R)-3-Hydroxytetradecanoyl-[acyl-carrier protein]. (3R)-3-Hydroxytetradecanoyl-[acyl-carrier protein] + NADP+ <=> 3-Oxotetradecanoyl-[acp] + NADPH + H+ (R04566, EC 1.1.1.100). Catalysed by 3-oxoacyl-[acyl-carrier protein] reductase: fabG.
(23) (3R)-3-Hydroxytetradecanoyl-[acyl-carrier protein] <=> trans-Tetradec-2-enoyl-[acp]. (3R)-3-Hydroxytetradecanoyl-[acyl-carrier protein] <=> trans-Tetradec-2-enoyl-[acp] + H2O (R04568, EC 4.2.1.59). Catalysed by 3-hydroxyacyl-[acyl-carrier-protein] dehydratase: fabZ.
(24) trans-Tetradec-2-enoyl-[acp] <=> Tetradecanoyl-[acp]. Tetradecanoyl-[acp] + NAD+ <=> trans-Tetradec-2-enoyl-[acp] + NADH + H+ (R04966, EC 1.3.1.9). Catalysed by enoyl-[acyl-carrier protein] reductase I: fabI. Alternatively: Tetradecanoyl-[acp] + NADP+ <=> trans-Tetradec-2-enoyl-[acp] + NADPH + H+ (R04967, EC 1.3.1.10). Catalysed by enoyl-[acyl-carrier protein] reductase I: fabI.
(25) Tetradecanoyl-[acp] + Malonyl-[acyl-carrier protein] <=> 3-Oxohexadecanoyl-[acp]. Tetradecanoyl-[acp] + Malonyl-[acyl-carrier protein] <=> 3-Oxohexadecanoyl-[acp] + CO2 + Acyl-carrier protein (R04968, EC 2.3.1.179, 2.3.1.41). Catalysed by 3-oxoacyl-[acyl-carrier-protein] synthase I: PYG29_09745; 3-oxoacyl-[acyl-carrier-protein] synthase II: PYG29_09730, fabF.
(26) 3-Oxohexadecanoyl-[acp] <=> (3R)-3-Hydroxypalmitoyl-[acyl-carrier protein]. (3R)-3-Hydroxypalmitoyl-[acyl-carrier protein] + NADP+ <=> 3-Oxohexadecanoyl-[acp] + NADPH + H+ (R04543, EC 1.1.1.100). Catalysed by 3-oxoacyl-[acyl-carrier protein] reductase: fabG.
(27) (3R)-3-Hydroxypalmitoyl-[acyl-carrier protein] <=> trans-Hexadec-2-enoyl-[acp]. (3R)-3-Hydroxypalmitoyl-[acyl-carrier protein] <=> trans-Hexadec-2-enoyl-[acp] + H2O (R04544, EC 4.2.1.59). Catalysed by 3-hydroxyacyl-[acyl-carrier-protein] dehydratase: fabZ.
(28) trans-Hexadec-2-enoyl-[acp] <=> Hexadecanoyl-[acp]. Hexadecanoyl-[acp] + NAD+ <=> trans-Hexadec-2-enoyl-[acp] + NADH + H+ (R04969, EC 1.3.1.9). Catalysed by enoyl-[acyl-carrier protein] reductase I: fabI. Alternatively: Hexadecanoyl-[acp] + NADP+ <=> trans-Hexadec-2-enoyl-[acp] + NADPH + H+ (R04970, EC 1.3.1.10). Catalysed by enoyl-[acyl-carrier protein] reductase I: fabI.

## Citrate cycle (TCA cycle, Krebs cycle) (module M00009, complete in this genome)
(1) Acetyl-CoA + Oxaloacetate <=> Citrate. Citrate + CoA <=> Acetyl-CoA + H2O + Oxaloacetate (R00351, EC 2.3.3.1). Catalysed by citrate synthase: gltA (PYG29_07390).
(2) Citrate <=> Isocitrate. Citrate <=> cis-Aconitate + H2O (R01325, EC 4.2.1.3). Catalysed by aconitate hydratase 2 / 2-methylisocitrate dehydratase: acnB (PYG29_07305). Then: Isocitrate <=> cis-Aconitate + H2O (R01900, EC 4.2.1.3). Catalysed by aconitate hydratase 2 / 2-methylisocitrate dehydratase: acnB. Alternatively: Citrate <=> Isocitrate (R01324, EC 4.2.1.3). Catalysed by aconitate hydratase 2 / 2-methylisocitrate dehydratase: acnB.
(3) Isocitrate <=> 2-Oxoglutarate. Isocitrate + NADP+ <=> Oxalosuccinate + NADPH + H+ (R01899, EC 1.1.1.42). Catalysed by isocitrate dehydrogenase: icd (PYG29_06130). Then: Oxalosuccinate <=> 2-Oxoglutarate + CO2 (R00268, EC 1.1.1.42). Catalysed by isocitrate dehydrogenase: icd. Alternatively: Isocitrate + NADP+ <=> 2-Oxoglutarate + CO2 + NADPH + H+ (R00267, EC 1.1.1.42). Catalysed by isocitrate dehydrogenase: icd.
(4) 2-Oxoglutarate + Enzyme N6-(lipoyl)lysine => [Dihydrolipoyllysine-residue succinyltransferase] S-succinyldihydrolipoyllysine. 2-Oxoglutarate + Thiamin diphosphate <=> 3-Carboxy-1-hydroxypropyl-ThPP + CO2 (R00621, EC 1.2.4.2). Catalysed by 2-oxoglutarate dehydrogenase E1 component: PYG29_07385. Then: 3-Carboxy-1-hydroxypropyl-ThPP + Enzyme N6-(lipoyl)lysine <=> [Dihydrolipoyllysine-residue succinyltransferase] S-succinyldihydrolipoyllysine + Thiamin diphosphate (R03316, EC 1.2.4.2). Catalysed by 2-oxoglutarate dehydrogenase E1 component: PYG29_07385. Alternatively: 2-Oxoglutarate + Enzyme N6-(lipoyl)lysine <=> [Dihydrolipoyllysine-residue succinyltransferase] S-succinyldihydrolipoyllysine + CO2 (R01700, EC 1.2.4.2). Catalysed by 2-oxoglutarate dehydrogenase E1 component: PYG29_07385.
(5) [Dihydrolipoyllysine-residue succinyltransferase] S-succinyldihydrolipoyllysine => Succinyl-CoA + Enzyme N6-(dihydrolipoyl)lysine. Succinyl-CoA + Enzyme N6-(dihydrolipoyl)lysine <=> CoA + [Dihydrolipoyllysine-residue succinyltransferase] S-succinyldihydrolipoyllysine (R02570, EC 2.3.1.61). Catalysed by 2-oxoglutarate dehydrogenase E2 component (dihydrolipoamide succinyltransferase): odhB (PYG29_07380).
(6) Enzyme N6-(dihydrolipoyl)lysine <=> Enzyme N6-(lipoyl)lysine. Enzyme N6-(dihydrolipoyl)lysine + NAD+ <=> Enzyme N6-(lipoyl)lysine + NADH + H+ (R07618, EC 1.8.1.4). Catalysed by dihydrolipoyl dehydrogenase: lpdA (PYG29_04970), lpdA (PYG29_07375).
(7) Succinyl-CoA <=> Succinate. Succinyl-CoA + Acetate <=> Acetyl-CoA + Succinate (R10343, EC 2.8.3.18). Catalysed by succinyl-CoA:acetate CoA-transferase: PYG29_09325.
(8) Succinate <=> Fumarate. Quinone + Succinate <=> Hydroquinone + Fumarate (R02164, EC 1.3.5.1). Catalysed by succinate dehydrogenase flavoprotein subunit: sdhA (PYG29_07405); succinate dehydrogenase iron-sulfur subunit: PYG29_07400; succinate dehydrogenase cytochrome b subunit: sdhC (PYG29_07415); succinate dehydrogenase membrane anchor subunit: sdhD (PYG29_07410).
(9) Fumarate <=> (S)-Malate. (S)-Malate <=> Fumarate + H2O (R01082, EC 4.2.1.2). Catalysed by fumarate hydratase, class II: fumC (PYG29_05455).
(10) (S)-Malate <=> Oxaloacetate. (S)-Malate + NAD+ <=> Oxaloacetate + NADH + H+ (R00342, EC 1.1.1.37). Catalysed by malate dehydrogenase: PYG29_07425. Alternatively: (S)-Malate + Quinone <=> Oxaloacetate + Hydroquinone (R00361, EC 1.1.5.4). Catalysed by malate dehydrogenase (quinone): mqo (PYG29_03150).

## Tetrahydrofolate biosynthesis, GTP => THF (module M00126, complete in this genome)
(1) GTP <=> Formamidopyrimidine nucleoside triphosphate. GTP + H2O <=> Formamidopyrimidine nucleoside triphosphate (R00428, EC 3.5.4.16). Catalysed by GTP cyclohydrolase IB: folE2 (PYG29_03080).
(2) Formamidopyrimidine nucleoside triphosphate <=> 2,5-Diaminopyrimidine nucleoside triphosphate. Formamidopyrimidine nucleoside triphosphate + H2O <=> 2,5-Diaminopyrimidine nucleoside triphosphate + Formate (R05046, EC 3.5.4.16). Catalysed by GTP cyclohydrolase IB: folE2.
(3) 2,5-Diaminopyrimidine nucleoside triphosphate <=> 2,5-Diamino-6-(5'-triphosphoryl-3',4'-trihydroxy-2'-oxopentyl)-amino-4-oxopyrimidine (R05048, EC 3.5.4.16). Catalysed by GTP cyclohydrolase IB: folE2.
(4) 2,5-Diamino-6-(5'-triphosphoryl-3',4'-trihydroxy-2'-oxopentyl)-amino-4-oxopyrimidine <=> 7,8-Dihydroneopterin 3'-triphosphate. 7,8-Dihydroneopterin 3'-triphosphate + H2O <=> 2,5-Diamino-6-(5'-triphosphoryl-3',4'-trihydroxy-2'-oxopentyl)-amino-4-oxopyrimidine (R04639, EC 3.5.4.16). Catalysed by GTP cyclohydrolase IB: folE2.
(5) 7,8-Dihydroneopterin 3'-triphosphate <=> Dihydroneopterin phosphate. 7,8-Dihydroneopterin 3'-triphosphate + H2O <=> Dihydroneopterin phosphate + Diphosphate (R04638, EC 3.6.1.67). Catalysed by dihydroneopterin triphosphate diphosphatase: nudB (PYG29_05075).
(6) Dihydroneopterin phosphate <=> 7,8-Dihydroneopterin. Reaction R04621.
(7) 7,8-Dihydroneopterin <=> 6-(Hydroxymethyl)-7,8-dihydropterin. 7,8-Dihydroneopterin <=> Glycolaldehyde + 6-(Hydroxymethyl)-7,8-dihydropterin (R03504, EC 4.1.2.25). Catalysed by 7,8-dihydroneopterin aldolase/epimerase/oxygenase: folB (PYG29_09280).
(8) 6-(Hydroxymethyl)-7,8-dihydropterin <=> 6-Hydroxymethyl-7,8-dihydropterin diphosphate. ATP + 6-(Hydroxymethyl)-7,8-dihydropterin <=> AMP + 6-Hydroxymethyl-7,8-dihydropterin diphosphate (R03503, EC 2.7.6.3). Catalysed by 2-amino-4-hydroxy-6-hydroxymethyldihydropteridine diphosphokinase: folK (PYG29_08280).
(9) From the product of step 7: 6-(Hydroxymethyl)-7,8-dihydropterin <=> Dihydropteroate. 6-(Hydroxymethyl)-7,8-dihydropterin + 4-Aminobenzoate <=> Dihydropteroate + H2O (R03066, EC 2.5.1.15). Catalysed by dihydropteroate synthase: folP (PYG29_09300).
(10) From the product of step 8: 6-Hydroxymethyl-7,8-dihydropterin diphosphate <=> Dihydropteroate. 6-Hydroxymethyl-7,8-dihydropterin diphosphate + 4-Aminobenzoate <=> Diphosphate + Dihydropteroate (R03067, EC 2.5.1.15). Catalysed by dihydropteroate synthase: folP.
(11) Dihydropteroate <=> Dihydrofolate. ATP + Dihydropteroate + L-Glutamate <=> ADP + Orthophosphate + Dihydrofolate (R02237, EC 6.3.2.12, 6.3.2.17). Catalysed by dihydrofolate synthase / folylpolyglutamate synthase: folC (PYG29_04230).
(12) Dihydrofolate <=> Tetrahydrofolate. Tetrahydrofolate + NAD+ <=> Dihydrofolate + NADH + H+ (R00936, EC 1.5.1.3). Catalysed by dihydrofolate reductase: PYG29_07025. Alternatively: Tetrahydrofolate + NADP+ <=> Dihydrofolate + NADPH + H+ (R00939, EC 1.5.1.3). Catalysed by dihydrofolate reductase: PYG29_07025.

## Valine/isoleucine biosynthesis, pyruvate => valine / 2-oxobutanoate => isoleucine (module M00019, complete in this genome)
(1) Pyruvate <=> (S)-2-Acetolactate. (S)-2-Acetolactate + CO2 <=> 2 Pyruvate (R00226, EC 2.2.1.6). Catalysed by acetolactate synthase I/II/III large subunit: ilvB (PYG29_06930); acetolactate synthase I/III small subunit: ilvN (PYG29_06935).
(2) (S)-2-Acetolactate <=> 3-Hydroxy-3-methyl-2-oxobutanoic acid (R05071, EC 1.1.1.86). Catalysed by ketol-acid reductoisomerase: ilvC (PYG29_06940).
(3) 3-Hydroxy-3-methyl-2-oxobutanoic acid => (R)-2,3-Dihydroxy-3-methylbutanoate. (R)-2,3-Dihydroxy-3-methylbutanoate + NADP+ <=> 3-Hydroxy-3-methyl-2-oxobutanoic acid + NADPH + H+ (R04440, EC 1.1.1.86). Catalysed by ketol-acid reductoisomerase: ilvC.
Alternative to steps 2-3: (S)-2-Acetolactate => (R)-2,3-Dihydroxy-3-methylbutanoate. (R)-2,3-Dihydroxy-3-methylbutanoate + NADP+ <=> (S)-2-Acetolactate + NADPH + H+ (R04439, EC 1.1.1.86). Catalysed by ketol-acid reductoisomerase: ilvC.
(4) (R)-2,3-Dihydroxy-3-methylbutanoate <=> 3-Methyl-2-oxobutanoic acid. (R)-2,3-Dihydroxy-3-methylbutanoate <=> 3-Methyl-2-oxobutanoic acid + H2O (R04441, EC 4.2.1.9). Catalysed by dihydroxy-acid dehydratase: ilvD (PYG29_04575).
(5) 3-Methyl-2-oxobutanoic acid <=> L-Valine. L-Valine + 2-Oxoglutarate <=> 3-Methyl-2-oxobutanoic acid + L-Glutamate (R01214, EC 2.6.1.42). Catalysed by branched-chain amino acid aminotransferase: PYG29_07245.
(6) New starting compound: 2-Oxobutanoate <=> (S)-2-Aceto-2-hydroxybutanoate. Pyruvate + 2-Oxobutanoate <=> (S)-2-Aceto-2-hydroxybutanoate + CO2 (R08648, EC 2.2.1.6). Catalysed by acetolactate synthase I/II/III large subunit: ilvB; acetolactate synthase I/III small subunit: ilvN.
(7) (S)-2-Aceto-2-hydroxybutanoate <=> (R)-3-Hydroxy-3-methyl-2-oxopentanoate (R05069, EC 1.1.1.86). Catalysed by ketol-acid reductoisomerase: ilvC.
(8) (R)-3-Hydroxy-3-methyl-2-oxopentanoate => (R)-2,3-Dihydroxy-3-methylpentanoate. (R)-2,3-Dihydroxy-3-methylpentanoate + NADP+ <=> (R)-3-Hydroxy-3-methyl-2-oxopentanoate + NADPH + H+ (R05068, EC 1.1.1.86). Catalysed by ketol-acid reductoisomerase: ilvC.
(9) (R)-2,3-Dihydroxy-3-methylpentanoate <=> (S)-3-Methyl-2-oxopentanoic acid. (R)-2,3-Dihydroxy-3-methylpentanoate <=> (S)-3-Methyl-2-oxopentanoic acid + H2O (R05070, EC 4.2.1.9). Catalysed by dihydroxy-acid dehydratase: ilvD.
(10) (S)-3-Methyl-2-oxopentanoic acid <=> L-Isoleucine. L-Isoleucine + 2-Oxoglutarate <=> (S)-3-Methyl-2-oxopentanoic acid + L-Glutamate (R02199, EC 2.6.1.42). Catalysed by branched-chain amino acid aminotransferase: PYG29_07245.

## De novo purine biosynthesis, PRPP + glutamine => IMP (module M00048, complete in this genome)
(1) 5-Phospho-alpha-D-ribose 1-diphosphate + L-Glutamine <=> 5-Phosphoribosylamine. 5-Phosphoribosylamine + Diphosphate + L-Glutamate <=> L-Glutamine + 5-Phospho-alpha-D-ribose 1-diphosphate + H2O (R01072, EC 2.4.2.14). Catalysed by amidophosphoribosyltransferase: purF (PYG29_04245).
(2) 5-Phosphoribosylamine <=> 5'-Phosphoribosylglycinamide. ATP + 5-Phosphoribosylamine + Glycine <=> ADP + Orthophosphate + 5'-Phosphoribosylglycinamide (R04144, EC 6.3.4.13). Catalysed by phosphoribosylamine---glycine ligase: purD (PYG29_01170).
(3) 5'-Phosphoribosylglycinamide <=> 5'-Phosphoribosyl-N-formylglycinamide. 10-Formyltetrahydrofolate + 5'-Phosphoribosylglycinamide <=> Tetrahydrofolate + 5'-Phosphoribosyl-N-formylglycinamide (R04325, EC 2.1.2.2). Catalysed by phosphoribosylglycinamide formyltransferase 1: purN (PYG29_05740).
(4) 5'-Phosphoribosyl-N-formylglycinamide <=> 2-(Formamido)-N1-(5'-phosphoribosyl)acetamidine. ATP + 5'-Phosphoribosyl-N-formylglycinamide + L-Glutamine + H2O <=> ADP + Orthophosphate + 2-(Formamido)-N1-(5'-phosphoribosyl)acetamidine + L-Glutamate (R04463, EC 6.3.5.3). Catalysed by phosphoribosylformylglycinamidine synthase: purL (PYG29_05270).
(5) 2-(Formamido)-N1-(5'-phosphoribosyl)acetamidine <=> Aminoimidazole ribotide. ATP + 2-(Formamido)-N1-(5'-phosphoribosyl)acetamidine <=> ADP + Orthophosphate + Aminoimidazole ribotide (R04208, EC 6.3.3.1). Catalysed by phosphoribosylformylglycinamidine cyclo-ligase: purM (PYG29_09035).
(6) Aminoimidazole ribotide <=> 5-Carboxyamino-1-(5-phospho-D-ribosyl)imidazole. ATP + Aminoimidazole ribotide + HCO3- <=> ADP + Orthophosphate + 5-Carboxyamino-1-(5-phospho-D-ribosyl)imidazole (R07404, EC 6.3.4.18). Catalysed by 5-(carboxyamino)imidazole ribonucleotide synthase: PYG29_05395.
(7) 5-Carboxyamino-1-(5-phospho-D-ribosyl)imidazole <=> 1-(5-Phospho-D-ribosyl)-5-amino-4-imidazolecarboxylate (R07405, EC 5.4.99.18). Catalysed by 5-(carboxyamino)imidazole ribonucleotide mutase: purE (PYG29_08305).
(8) 1-(5-Phospho-D-ribosyl)-5-amino-4-imidazolecarboxylate <=> 1-(5'-Phosphoribosyl)-5-amino-4-(N-succinocarboxamide)-imidazole. ATP + 1-(5-Phospho-D-ribosyl)-5-amino-4-imidazolecarboxylate + L-Aspartate <=> ADP + Orthophosphate + 1-(5'-Phosphoribosyl)-5-amino-4-(N-succinocarboxamide)-imidazole (R04591, EC 6.3.2.6). Catalysed by phosphoribosylaminoimidazole-succinocarboxamide synthase: PYG29_09070.
(9) 1-(5'-Phosphoribosyl)-5-amino-4-(N-succinocarboxamide)-imidazole <=> 1-(5'-Phosphoribosyl)-5-amino-4-imidazolecarboxamide. 1-(5'-Phosphoribosyl)-5-amino-4-(N-succinocarboxamide)-imidazole <=> Fumarate + 1-(5'-Phosphoribosyl)-5-amino-4-imidazolecarboxamide (R04559, EC 4.3.2.2). Catalysed by adenylosuccinate lyase: purB (PYG29_01060).
(10) 1-(5'-Phosphoribosyl)-5-amino-4-imidazolecarboxamide <=> 1-(5'-Phosphoribosyl)-5-formamido-4-imidazolecarboxamide. 10-Formyltetrahydrofolate + 1-(5'-Phosphoribosyl)-5-amino-4-imidazolecarboxamide <=> Tetrahydrofolate + 1-(5'-Phosphoribosyl)-5-formamido-4-imidazolecarboxamide (R04560, EC 2.1.2.3). Catalysed by phosphoribosylaminoimidazolecarboxamide formyltransferase / IMP cyclohydrolase: purH (PYG29_02390).
(11) 1-(5'-Phosphoribosyl)-5-formamido-4-imidazolecarboxamide <=> IMP. IMP + H2O <=> 1-(5'-Phosphoribosyl)-5-formamido-4-imidazolecarboxamide (R01127, EC 3.5.4.10). Catalysed by phosphoribosylaminoimidazolecarboxamide formyltransferase / IMP cyclohydrolase: purH.

## Histidine biosynthesis, PRPP => histidine (module M00026, complete in this genome)
(1) 5-Phospho-alpha-D-ribose 1-diphosphate <=> 1-(5-Phospho-D-ribosyl)-ATP. 1-(5-Phospho-D-ribosyl)-ATP + Diphosphate <=> ATP + 5-Phospho-alpha-D-ribose 1-diphosphate (R01071, EC 2.4.2.17). Catalysed by ATP phosphoribosyltransferase: hisG (PYG29_01040).
(2) 1-(5-Phospho-D-ribosyl)-ATP <=> Phosphoribosyl-AMP. 1-(5-Phospho-D-ribosyl)-ATP + H2O <=> Phosphoribosyl-AMP + Diphosphate (R04035, EC 3.6.1.31). Catalysed by phosphoribosyl-ATP pyrophosphohydrolase: PYG29_03770.
(3) Phosphoribosyl-AMP <=> 5-(5-Phospho-D-ribosylaminoformimino)-1-(5-phosphoribosyl)-imidazole-4-carboxamide. Phosphoribosyl-AMP + H2O <=> 5-(5-Phospho-D-ribosylaminoformimino)-1-(5-phosphoribosyl)-imidazole-4-carboxamide (R04037, EC 3.5.4.19). Catalysed by phosphoribosyl-AMP cyclohydrolase: hisI (PYG29_03765).
(4) 5-(5-Phospho-D-ribosylaminoformimino)-1-(5-phosphoribosyl)-imidazole-4-carboxamide <=> N-(5'-Phospho-D-1'-ribulosylformimino)-5-amino-1-(5''-phospho-D-ribosyl)-4-imidazolecarboxamide (R04640, EC 5.3.1.16). Catalysed by phosphoribosylformimino-5-aminoimidazole carboxamide ribotide isomerase: hisA (PYG29_03750).
(5) N-(5'-Phospho-D-1'-ribulosylformimino)-5-amino-1-(5''-phospho-D-ribosyl)-4-imidazolecarboxamide <=> D-erythro-1-(Imidazol-4-yl)glycerol 3-phosphate. N-(5'-Phospho-D-1'-ribulosylformimino)-5-amino-1-(5''-phospho-D-ribosyl)-4-imidazolecarboxamide + L-Glutamine <=> D-erythro-1-(Imidazol-4-yl)glycerol 3-phosphate + 1-(5'-Phosphoribosyl)-5-amino-4-imidazolecarboxamide + L-Glutamate (R04558, EC 4.3.2.10). Catalysed by imidazole glycerol-phosphate synthase subunit HisF: hisF (PYG29_03760); imidazole glycerol-phosphate synthase subunit HisH: hisH (PYG29_03745).
(6) D-erythro-1-(Imidazol-4-yl)glycerol 3-phosphate <=> 3-(Imidazol-4-yl)-2-oxopropyl phosphate. D-erythro-1-(Imidazol-4-yl)glycerol 3-phosphate <=> 3-(Imidazol-4-yl)-2-oxopropyl phosphate + H2O (R03457, EC 4.2.1.19). Catalysed by imidazoleglycerol-phosphate dehydratase: hisB (PYG29_03740).
(7) 3-(Imidazol-4-yl)-2-oxopropyl phosphate <=> L-Histidinol phosphate. L-Histidinol phosphate + 2-Oxoglutarate <=> 3-(Imidazol-4-yl)-2-oxopropyl phosphate + L-Glutamate (R03243, EC 2.6.1.9). Catalysed by histidinol-phosphate aminotransferase: hisC (PYG29_05405).
(8) L-Histidinol phosphate <=> L-Histidinol. L-Histidinol phosphate + H2O <=> L-Histidinol + Orthophosphate (R03013, EC 3.1.3.15). Catalysed by histidinol-phosphatase: PYG29_08235.
(9) L-Histidinol <=> L-Histidinal. L-Histidinol + NAD+ <=> L-Histidinal + NADH + H+ (R03012, EC 1.1.1.23). Catalysed by histidinol dehydrogenase: hisD (PYG29_01055).
(10) L-Histidinal <=> L-Histidine. L-Histidinal + H2O + NAD+ <=> L-Histidine + NADH + H+ (R01163, EC 1.1.1.23). Catalysed by histidinol dehydrogenase: hisD.

## Lysine biosynthesis, succinyl-DAP pathway, aspartate => lysine (module M00016, complete in this genome)
(1) L-Aspartate <=> 4-Phospho-L-aspartate. ATP + L-Aspartate <=> ADP + 4-Phospho-L-aspartate (R00480, EC 2.7.2.4). Catalysed by aspartate kinase: PYG29_07700.
(2) 4-Phospho-L-aspartate <=> L-Aspartate 4-semialdehyde. L-Aspartate 4-semialdehyde + Orthophosphate + NADP+ <=> 4-Phospho-L-aspartate + NADPH + H+ (R02291, EC 1.2.1.11). Catalysed by aspartate-semialdehyde dehydrogenase: asd (PYG29_10320).
(3) L-Aspartate 4-semialdehyde <=> (2S,4S)-4-Hydroxy-2,3,4,5-tetrahydrodipicolinate. L-Aspartate 4-semialdehyde + Pyruvate <=> (2S,4S)-4-Hydroxy-2,3,4,5-tetrahydrodipicolinate + H2O (R10147, EC 4.3.3.7). Catalysed by 4-hydroxy-tetrahydrodipicolinate synthase: dapA (PYG29_05335).
(4) (2S,4S)-4-Hydroxy-2,3,4,5-tetrahydrodipicolinate <=> 2,3,4,5-Tetrahydrodipicolinate. 2,3,4,5-Tetrahydrodipicolinate + NAD+ + H2O <=> (2S,4S)-4-Hydroxy-2,3,4,5-tetrahydrodipicolinate + NADH + H+ (R04198, EC 1.17.1.8). Catalysed by 4-hydroxy-tetrahydrodipicolinate reductase: dapB (PYG29_09110). Alternatively: 2,3,4,5-Tetrahydrodipicolinate + NADP+ + H2O <=> (2S,4S)-4-Hydroxy-2,3,4,5-tetrahydrodipicolinate + NADPH + H+ (R04199, EC 1.17.1.8). Catalysed by 4-hydroxy-tetrahydrodipicolinate reductase: dapB.
(5) 2,3,4,5-Tetrahydrodipicolinate <=> N-Succinyl-2-L-amino-6-oxoheptanedioate. Succinyl-CoA + 2,3,4,5-Tetrahydrodipicolinate + H2O <=> CoA + N-Succinyl-2-L-amino-6-oxoheptanedioate (R04365, EC 2.3.1.117). Catalysed by 2,3,4,5-tetrahydropyridine-2,6-dicarboxylate N-succinyltransferase: dapD (PYG29_09090).
(6) N-Succinyl-2-L-amino-6-oxoheptanedioate <=> N-Succinyl-LL-2,6-diaminoheptanedioate. N-Succinyl-LL-2,6-diaminoheptanedioate + 2-Oxoglutarate <=> N-Succinyl-2-L-amino-6-oxoheptanedioate + L-Glutamate (R04475, EC 2.6.1.17). Catalysed by acetylornithine/N-succinyldiaminopimelate aminotransferase: PYG29_04635; N-succinyldiaminopimelate aminotransferase: dapC (PYG29_07685).
(7) N-Succinyl-LL-2,6-diaminoheptanedioate <=> LL-2,6-Diaminoheptanedioate. N-Succinyl-LL-2,6-diaminoheptanedioate + H2O <=> Succinate + LL-2,6-Diaminoheptanedioate (R02734, EC 3.5.1.18). Catalysed by succinyl-diaminopimelate desuccinylase: dapE (PYG29_03320).
(8) LL-2,6-Diaminoheptanedioate <=> meso-2,6-Diaminoheptanedioate (R02735, EC 5.1.1.7). Catalysed by diaminopimelate epimerase: dapF (PYG29_07860).
(9) meso-2,6-Diaminoheptanedioate <=> L-Lysine. meso-2,6-Diaminoheptanedioate <=> L-Lysine + CO2 (R00451, EC 4.1.1.20). Catalysed by diaminopimelate decarboxylase: lysA (PYG29_00635).

## Heme biosynthesis, plants and bacteria, glutamate => heme (module M00121, complete in this genome)
(1) L-Glutamate <=> L-Glutamyl-tRNA(Glu). tRNA(Glu) + L-Glutamate + ATP <=> L-Glutamyl-tRNA(Glu) + Diphosphate + AMP (R05578, EC 6.1.1.17). Catalysed by glutamyl-tRNA synthetase: gltX (PYG29_08325).
(2) L-Glutamyl-tRNA(Glu) <=> (S)-4-Amino-5-oxopentanoate. L-Glutamyl-tRNA(Glu) + NADPH + H+ <=> (S)-4-Amino-5-oxopentanoate + tRNA(Glu) + NADP+ (R04109, EC 1.2.1.70). Catalysed by glutamyl-tRNA reductase: hemA (PYG29_05905).
(3) (S)-4-Amino-5-oxopentanoate <=> 5-Aminolevulinate. 5-Aminolevulinate <=> (S)-4-Amino-5-oxopentanoate (R02272, EC 5.4.3.8). Catalysed by glutamate-1-semialdehyde 2,1-aminomutase: hemL (PYG29_05780).
(4) 5-Aminolevulinate <=> Porphobilinogen. 2 5-Aminolevulinate <=> Porphobilinogen + 2 H2O (R00036, EC 4.2.1.24). Catalysed by porphobilinogen synthase: hemB (PYG29_05065).
(5) Porphobilinogen <=> Hydroxymethylbilane. 4 Porphobilinogen + H2O <=> Hydroxymethylbilane + 4 Ammonia (R00084, EC 2.5.1.61). Catalysed by hydroxymethylbilane synthase: hemC (PYG29_04645).
(6) Hydroxymethylbilane <=> Uroporphyrinogen III. Hydroxymethylbilane <=> Uroporphyrinogen III + H2O (R03165, EC 4.2.1.75). Catalysed by uroporphyrinogen-III synthase: PYG29_04650.
(7) Uroporphyrinogen III <=> Coproporphyrinogen III. Uroporphyrinogen III <=> Coproporphyrinogen III + 4 CO2 (R03197, EC 4.1.1.37). Catalysed by uroporphyrinogen decarboxylase: hemE (PYG29_04665).
(8) Coproporphyrinogen III <=> Protoporphyrinogen IX. Coproporphyrinogen III + 2 S-Adenosyl-L-methionine <=> Protoporphyrinogen IX + 2 CO2 + 2 L-Methionine + 2 5'-Deoxyadenosine (R06895, EC 1.3.98.3). Catalysed by oxygen-independent coproporphyrinogen III oxidase: hemN (PYG29_09260).
(9) Protoporphyrinogen IX <=> Protoporphyrin. Protoporphyrinogen IX + 3 Quinone <=> Protoporphyrin + 3 Hydroquinone (R09489, EC 1.3.5.3). Catalysed by menaquinone-dependent protoporphyrinogen oxidase: hemG (PYG29_07660).
(10) Protoporphyrin <=> Heme. Protoporphyrin + Fe2+ <=> Heme + 2 H+ (R00310, EC 4.98.1.1). Catalysed by protoporphyrin/coproporphyrin ferrochelatase: hemH (PYG29_07805).

## Pimeloyl-ACP biosynthesis, BioC-BioH pathway, malonyl-ACP => pimeloyl-ACP (module M00572, complete in this genome)
(1) Malonyl-[acyl-carrier protein] <=> Malonyl-[acp] methyl ester. S-Adenosyl-L-methionine + Malonyl-[acyl-carrier protein] <=> S-Adenosyl-L-homocysteine + Malonyl-[acp] methyl ester (R09543, EC 2.1.1.197). Catalysed by malonyl-CoA O-methyltransferase: PYG29_01340.
(2) Malonyl-[acp] methyl ester <=> 3-Ketoglutaryl-[acp] methyl ester. Malonyl-[acp] methyl ester + Malonyl-[acyl-carrier protein] <=> 3-Ketoglutaryl-[acp] methyl ester + CO2 + Acyl-carrier protein (R10115, EC 2.3.1.179, 2.3.1.41). Catalysed by 3-oxoacyl-[acyl-carrier-protein] synthase I: PYG29_09745; 3-oxoacyl-[acyl-carrier-protein] synthase II: PYG29_09730, fabF.
(3) 3-Ketoglutaryl-[acp] methyl ester <=> 3-Hydroxyglutaryl-[acp] methyl ester. 3-Ketoglutaryl-[acp] methyl ester + NADPH + H+ <=> 3-Hydroxyglutaryl-[acp] methyl ester + NADP+ (R10116, EC 1.1.1.100). Catalysed by 3-oxoacyl-[acyl-carrier protein] reductase: fabG.
(4) 3-Hydroxyglutaryl-[acp] methyl ester <=> Enoylglutaryl-[acp] methyl ester. 3-Hydroxyglutaryl-[acp] methyl ester <=> Enoylglutaryl-[acp] methyl ester + H2O (R10117, EC 4.2.1.59). Catalysed by 3-hydroxyacyl-[acyl-carrier-protein] dehydratase: fabZ.
(5) Enoylglutaryl-[acp] methyl ester <=> Glutaryl-[acp] methyl ester. Enoylglutaryl-[acp] methyl ester + NADPH + H+ <=> Glutaryl-[acp] methyl ester + NADP+ (R10118, EC 1.3.1.10). Catalysed by enoyl-[acyl-carrier protein] reductase I: fabI.
(6) Glutaryl-[acp] methyl ester <=> 3-Ketopimeloyl-[acp] methyl ester. Glutaryl-[acp] methyl ester + Malonyl-[acyl-carrier protein] <=> 3-Ketopimeloyl-[acp] methyl ester + CO2 + Acyl-carrier protein (R10119, EC 2.3.1.179, 2.3.1.41). Catalysed by 3-oxoacyl-[acyl-carrier-protein] synthase I: PYG29_09745; 3-oxoacyl-[acyl-carrier-protein] synthase II: PYG29_09730, fabF.
(7) 3-Ketopimeloyl-[acp] methyl ester <=> 3-Hydroxypimeloyl-[acp] methyl ester. 3-Ketopimeloyl-[acp] methyl ester + NADPH + H+ <=> 3-Hydroxypimeloyl-[acp] methyl ester + NADP+ (R10120, EC 1.1.1.100). Catalysed by 3-oxoacyl-[acyl-carrier protein] reductase: fabG.
(8) 3-Hydroxypimeloyl-[acp] methyl ester <=> Enoylpimeloyl-[acp] methyl ester. 3-Hydroxypimeloyl-[acp] methyl ester <=> Enoylpimeloyl-[acp] methyl ester + H2O (R10121, EC 4.2.1.59). Catalysed by 3-hydroxyacyl-[acyl-carrier-protein] dehydratase: fabZ.
(9) Enoylpimeloyl-[acp] methyl ester <=> Pimeloyl-[acyl-carrier protein] methyl ester. Enoylpimeloyl-[acp] methyl ester + NADPH + H+ <=> Pimeloyl-[acyl-carrier protein] methyl ester + NADP+ (R10122, EC 1.3.1.10). Catalysed by enoyl-[acyl-carrier protein] reductase I: fabI.
